Lactobacillus delbrueckii subsp. lactis CRL581 (Tjmoutinho/Lactobacillus): Riboflavin metabolism
Organism: Lactobacillus delbrueckii subsp. lactis CRL581
8 reactions and 5 genes.
The model file names no subsystems; reactions are grouped by the subsystem or pathway that their identifiers have in BiGG, VMH, KEGG or MetaCyc, so a group may be only a fragment of its pathway.

1. D-ribulose 5-phosphate formate-lyase (L-3,4-dihydroxybutan-2-one 4-phosphate-forming), EC 4.1.99.12
   D-Ribulose5-phosphate => Formate + H+ + 3-4-dihydroxy-2-butanone4-phosphate  (cytosol)
   Genes: 1269760_._3_._peg_._593 and 1269760_._3_._peg_._593

2. 5-amino-6-(D-ribitylamino)uracil butanedionetransferase, EC 2.5.1.78
   4--1-D-Ribitylamino-5-aminouracil + 3-4-dihydroxy-2-butanone4-phosphate <=> 2 H2O + Phosphate + H+ + 6-7-Dimethyl-8--1-D-ribityllumazine  (cytosol)
   Genes: 1269760_._3_._peg_._594

3. 6,7-Dimethyl-8-(1-D-ribityl)lumazine:6,7-dimethyl-8-(1-D-ribityl)lumazine 2,3-butanediyltransferase, EC 2.5.1.9
   H+ + 2 6-7-Dimethyl-8--1-D-ribityllumazine => Riboflavin + 4--1-D-Ribitylamino-5-aminouracil  (cytosol)
   Genes: 1269760_._3_._peg_._592

4. ATP:riboflavin 5'-phosphotransferase, EC 2.7.1.26
   ATP + Riboflavin <=> ADP + FMN + H+  (cytosol)
   Genes: 1269760_._3_._peg_._1172 and 1269760_._3_._peg_._1172

5. ATP:FMN adenylyltransferase, EC 2.7.7.2
   ATP + FMN => PPi + FAD  (cytosol)
   Genes: 1269760_._3_._peg_._1172 and 1269760_._3_._peg_._1172

6. GTP 7,8-8,9-dihydrolase (diphosphate-forming), EC 3.5.4.25
   3 H2O + GTP => PPi + Formate + 3 H+ + 2,5-Diamino-6-(5'-phosphoribosylamino)-4-pyrimidineone  (cytosol)
   Genes: 1269760_._3_._peg_._593

7. 2,5-Diamino-6-hydroxy-4-(5-phosphoribosylamino)-pyrimidine 2-aminohydrolase, EC 3.5.4.26
   H2O + H+ + 2,5-Diamino-6-(5'-phosphoribosylamino)-4-pyrimidineone => NH3 + 5-Amino-6--5-phosphoribosylaminouracil  (cytosol)
   Genes: 1269760_._3_._peg_._591 and 1269760_._3_._peg_._591

8. 5-amino-6-(5-phosphoribitylamino)uracil:NADP+ 1'-oxidoreductase, EC 1.1.1.193
   NADP + 5-Amino-6--5-phosphoribitylaminouracil <=> NADPH + H+ + 5-Amino-6--5-phosphoribosylaminouracil  (cytosol)
   Genes: 1269760_._3_._peg_._591 or 1269760_._3_._peg_._591

Genes: 1269760_._3_._peg_._593, 1269760_._3_._peg_._1172, 1269760_._3_._peg_._594, 1269760_._3_._peg_._592, 1269760_._3_._peg_._591